Lysine biosynthesis in Mycobacterium gordonae
Subsystem of 1778.48 (emmamglass/ProbioticsAndWomensHealth), a genome-scale metabolic model of Mycobacterium gordonae. It holds 11 reactions and 28 genes.
The model file names no subsystems; reactions are grouped by the subsystem or pathway that their identifiers have in BiGG, VMH, KEGG or MetaCyc, so a group may be only a fragment of its pathway.
The model names genes by KEGG entries, such as mrh:MycrhN_6096. These are probably homologs, not this organism's own genes.

1. (S)-2,3,4,5-tetrahydropyridine-2,6-dicarboxylate:NAD(P)+ oxidoreductase, EC 1.3.1.26
   tetrahydrodipicolinate + NAD ⇌ Dihydrodipicolinate + NADH + H+  (cytosol)
   Genes: mtu:Rv2773c or mrh:MycrhN_6096

2. (S)-2,3,4,5-tetrahydropyridine-2,6-dicarboxylate:NAD(P)+ oxidoreductase, EC 1.3.1.26
   NADP + tetrahydrodipicolinate ⇌ NADPH + H+ + Dihydrodipicolinate  (cytosol)
   Genes: mtu:Rv2773c or mrh:MycrhN_6096

3. N6-(L-1,3-Dicarboxypropyl)-L-Lysine:Nad+ Oxidoreductase (L-Lysine-Forming), EC 1.5.1.7
   Saccharopine + H2O + NAD ⇌ NADH + 2-Oxoglutarate + L-Lysine + H+  (cytosol)
   Genes: msm:MSMEG_4632

4. 2-Aminoadipic Aminotransferase, EC 2.6.1.39
   L-2-Aminoadipate + 2-Oxoglutarate ⇌ 2-Oxoadipate + L-Glutamate  (cytosol)
   Genes: dai:Desaci_2415 or dfg:B0537_08985 or ctm:Cabther_A1999 or sus:Acid_0291 or rhz:RHPLAN_47570 or esh:C1N69_17680

5. N-Succinyl-L-2,6-Diaminoheptanedioate:2-Oxoglutarate Amino-Transferase, EC 2.6.1.17
   N-Succinyl-L-2,6-diaminopimelate + 2-Oxoglutarate ⇌ N-Succinyl-L-2-amino-6-oxopimelate + L-Glutamate  (cytosol)
   Genes: crd:CRES_0728 or myo:OEM_28740 or mtu:Rv0858c

6. Succinyl-Coa:2,3,4,5-Tetrahydropyridine-2,6-Dicarboxylate N-Succinyltransferase, EC 2.3.1.117
   H2O + Succinyl-CoA + tetrahydrodipicolinate ⇌ N-Succinyl-L-2-amino-6-oxopimelate + CoA  (cytosol)
   Genes: slau:SLA_1436 or mtn:ERDMAN_1344

7. N-Succinyl-LL-2,6-diaminoheptanedioate amidohydrolase, EC 3.5.1.18
   N-Succinyl-L-2,6-diaminopimelate + H2O ⇌ LL-2,6-Diaminopimelate + Succinate  (cytosol)
   Genes: sgg:SGGBAA2069_c18030 or mmc:Mmcs_4012 or hdf:AArcSl_0423

8. DAPE, EC 5.1.1.7
   LL-2,6-Diaminopimelate ⇌ meso-2,6-Diaminopimelate  (cytosol)
   Genes: mcz:BN45_51106

9. DAP-decarboxylase, EC 4.1.1.20
   meso-2,6-Diaminopimelate + H+ → L-Lysine + CO2  (cytosol)
   Genes: alo:CRK58265 or odi:ODI_R2449 or caer:CSV91_01285 or mmi:MMAR_4104 or mavi:RC58_14250

10. Udp-N-Acetylmuramoyl-L-Alanyl-D-Glutamate:(L)-Meso-2,6-Diaminoheptanedioate Gamma-Ligase (Adp-Forming), EC 6.3.2.13
   ATP + meso-2,6-Diaminopimelate + UDP-N-acetylmuramoyl-L-alanyl-D-glutamate → UDP-N-acetylmuramoyl-L-alanyl-D-gamma-glutamyl-meso-2-6-diaminopimelate + ADP + Phosphate + H+  (cytosol)
   Genes: mhad:B586_10340

11. UDP-N-acetylmuramoyl-L-alanyl-D-glutamyl-meso-2,6-diaminopimeloyl-D-alanyl-D-alanine synthetase, EC 6.3.2.10, 6.3.2.15
   UDP-N-acetylmuramoyl-L-alanyl-D-gamma-glutamyl-meso-2-6-diaminopimelate + ATP + Ala-Ala ⇌ UDP-N-acetylmuramoyl-L-alanyl-D-glutamyl-6-carboxy-L-lysyl-D-alanyl- D-alanine + ADP + Phosphate + H+  (cytosol)
   Genes: myo:OEM_20910 or halk:CUU95_12670 or hmo:HM1_1592 or net:Neut_0908